One subsystem of Alistipes shahii WAL 8301 (Venkateshwaran-32/microbiome_butyrate_production_research-), a genome-scale metabolic model of Alistipes shahii WAL 8301: 14 reactions and 13 genes.

1. 3,4-Dihydroxy-2-butanone-4-phosphate synthase, EC 4.1.99.12
   D-ribulose 5-phosphate(2-) -> 3,4-dihydroxy-2-butanone 4-phosphate + Formate + H+  (cytoplasm)
   Genes: 717959.3.peg.2259

2. riboflavin synthase, EC 2.5.1.9
   4-(1-D-Ribitylamino)-5-aminouracil + 3,4-dihydroxy-2-butanone 4-phosphate -> 6,7-Dimethyl-8-(1-D-ribityl)lumazine + 2 H2O + phosphate  (cytoplasm)
   Genes: 717959.3.peg.683

3. riboflavin synthase, EC 2.5.1.9
   2 6,7-Dimethyl-8-(1-D-ribityl)lumazine -> 4-(1-D-Ribitylamino)-5-aminouracil + Riboflavin  (cytoplasm)
   Genes: 717959.3.peg.465

4. flavin reductase (NAD), EC 1.5.1.36, 1.5.1.41
   H+ + NADH + Riboflavin -> NAD+ + Reduced riboflavin  (cytoplasm)
   Genes: g.3099.peg.767

5. Riboflavin Kinase, EC 2.7.1.26
   ATP + Riboflavin -> ADP + FMN + H+  (cytoplasm)
   Genes: 717959.3.peg.1469 or 717959.3.peg.2052
   KEGG R00549

6. FMN Adenylyltransferase, EC 2.7.7.2
   ATP + FMN + H+ -> FAD + Diphosphate  (cytoplasm)
   Genes: 717959.3.peg.1469 or 717959.3.peg.2052
   KEGG R00161

7. FAD reductase, EC 1.5.1.36, 1.5.1.37, 1.5.1.45
   FAD + H+ + NADH -> FADH2 + NAD+  (cytoplasm)
   Genes: g.3099.peg.1864
   KEGG R09748

8. GTP cyclohydrolase II, EC 3.5.4.25
   GTP + 3 H2O -> 2,5-Diamino-6-hydroxy-4-(5-phosphoribosylamino)-pyrimidine + Formate + 2 H+ + Diphosphate  (cytoplasm)
   Genes: g.3099.peg.1611

9. diaminohydroxyphosphoribosylaminopyrimidine deaminase, EC 3.5.4.26
   2,5-Diamino-6-hydroxy-4-(5-phosphoribosylamino)-pyrimidine + H2O + H+ -> 5-Amino-6-(5-phosphoribosylamino)uracil + Ammonium  (cytoplasm)
   Genes: g.3099.peg.1871 and unknown gene

10. 5-amino-6-(5-phosphoribosylamino)uracil reductase, EC 1.1.1.193
   5-Amino-6-(5-phosphoribosylamino)uracil + H+ + NADPH -> 5-Amino-6-(5-phosphoribitylamino)uracil + NADP+  (cytoplasm)

11. GTP cyclohydrolase II (25drapp), EC 3.5.4.25
   GTP + 3 H2O -> 2,5-Diamino-6-(ribosylamino)-4-(3H)-pyrimidinone 5-phosphate + Formate + 2 H+ + Diphosphate  (cytoplasm)
   Genes: 717959.3.peg.2259

12. diaminohydroxyphosphoribosylaminopryrimidine deaminase (25drapp), EC 3.5.4.26
   2,5-Diamino-6-(ribosylamino)-4-(3H)-pyrimidinone 5-phosphate + H2O + H+ -> 5-Amino-6-(5-phosphoribosylamino)uracil + Ammonium  (cytoplasm)
   Genes: 717959.3.peg.2077

13. GTP diphosphokinase, EC 2.7.6.5
   ATP + GTP -> AMP + Guanosine 3-diphosphate 5-triphosphate + H+  (cytoplasm)
   Genes: g.3099.peg.1892 or g.3099.peg.606

14. 5-Nucleotidase (dTMP), EC 3.1.3.35, 3.1.3.5, 3.1.3.89
   H2O + NMN -> phosphate + N-Ribosylnicotinamide  (cytoplasm)
   Genes: g.3099.peg.2819

Subsystem: Vitamin B2 metabolism